1343071.3 (emmamglass/ProbioticsAndWomensHealth): Arachidonic acid metabolism
Organism: Acinetobacter nosocomialis M2
6 reactions and 3 genes.
The model file names no subsystems; reactions are grouped by the subsystem or pathway that their identifiers have in BiGG, VMH, KEGG or MetaCyc, so a group may be only a fragment of its pathway.
Gene identifiers with a prefix, such as sch:Sphch_3450, appear to be sequence matches in KEGG and can belong to other species.

- 5,6-DHET → 5,6-EET + H2O in the cytosol. 5,6-EET hydrolase (EC 3.3.2.10), encoded by sch:Sphch_3450.
- 11,12-DHET → 11,12-EET + H2O in the cytosol. 11,12-EET hydrolase (EC 3.3.2.10), encoded by sch:Sphch_3450.
- 8,9-DHET → 8,9-EET + H2O in the cytosol. 8,9-EET hydrolase (EC 3.3.2.10), encoded by sch:Sphch_3450.
- 14,15-DHET → 14,15-EET + H2O in the cytosol. 14,15-EET hydrolase (EC 3.3.2.10), encoded by sch:Sphch_3450.
- 15(S)-HPETE + 2 GSH → Oxidized glutathione + 15(S)-HETE + H2O in the cytosol. Glutathione: 15-HPETE oxidoreductase (EC 1.11.1.9), encoded by ano:RR32_10585 or ano:RR32_17220.
- 5(S)-HPETE + 2 GSH → 5-HETE + H2O + Oxidized glutathione in the cytosol. Glutathione: 5-HPETE oxidoreductase (EC 1.11.1.9), encoded by ano:RR32_10585 or ano:RR32_17220.

Genes: sch:Sphch_3450, ano:RR32_10585, ano:RR32_17220